AGORA2 Salmonella enterica subsp enterica serovar Enteritidis str CDC 2010K 1795: Valine, leucine, and isoleucine metabolism
Organism: Salmonella enterica subsp enterica serovar Enteritidis str CDC 2010K 1795
31 reactions and 33 genes.

1. acyl-CoA dehydrogenase (Isobutiryl-CoA), EC 1.3.8.1
   2 isobutyryl-CoA(4-) + O2 => 2 2-Methylprop-2-enoyl-CoA + 2 H2O  (cytosol)
   Genes: SEEE1795_RS31725

2. 2-Methylpropanoyl-coa[c]:(acceptor) 2,3-oxidoreductase, EC 1.3.8.1, 1.3.8.7, 1.3.99.12
   FAD + isobutyryl-CoA(4-) <=> 2-Methylprop-2-enoyl-CoA + FADH2  (cytosol)
   Genes: SEEE1795_RS45480

3. dihydroxy-acid dehydratase (2,3-dihydroxy-3-methylbutanoate), EC 4.2.1.9
   (R)-2,3-Dihydroxy-3-methylbutanoate => 3-methyl-2-oxobutanoate + H2O  (cytosol)
   Genes: 886720.3.2678.peg or 886720.3.356.peg

4. 3-methyl-2-oxobutanoate synthase, EC 2.3.3.13, 4.1.3.12
   3-Carboxy-3-hydroxy-4-methylpentanoate + CoA + H+ <=> 3-methyl-2-oxobutanoate + Acetyl-CoA + H2O  (cytosol)
   Genes: 886720.3.863.peg

5. Valine Transaminase, EC 2.6.1.42, 2.6.1.6
   2-Oxoglutarate + L-valine <=> 3-methyl-2-oxobutanoate + L-glutamate  (cytosol)
   Genes: 886720.3.2677_18.peg

6. Valine-pyruvate aminotransferase, reversible, EC 2.6.1.66
   Pyruvate + L-valine <=> 3-methyl-2-oxobutanoate + L-alanine  (cytosol)
   Genes: 886720.3.1912.peg

7. Isoleucine Transaminase, EC 2.6.1.42
   2-Oxoglutarate + L-isoleucine <=> 3-methyl-2-oxopentanoate + L-glutamate  (cytosol)
   Genes: 886720.3.2677_18.peg

8. 2-oxoisovalerate dehydrogenase (acylating; 3-methyl-2-oxopentanoate), EC 1.2.1.25
   3-methyl-2-oxopentanoate + CoA + NAD+ => 2-methylbutanoyl-CoA(4-) + CO2 + NADH  (cytosol)

9. (S)-2-methylbutanoyl-coa[c]:acceptor 2,3-oxidoreductase, EC 1.3.8.1, 1.3.8.7, 1.3.99.12
   2-methylbutanoyl-CoA(4-) + FAD <=> 2-methylcrotonoyl-CoA(4-) + FADH2  (cytosol)
   Genes: SEEE1795_RS45480

10. (S)-2-methylbutanoyl-CoA:oxygen 2,3-oxidoreductase, EC 1.3.8.1
   2 2-methylbutanoyl-CoA(4-) + O2 => 2 2-methylcrotonoyl-CoA(4-) + 2 H2O  (cytosol)
   Genes: SEEE1795_RS31725

11. Leucine Transaminase, EC 2.6.1.42, 2.6.1.6, 2.6.1.67
   2-Oxoglutarate + L-leucine <=> 4-methyl-2-oxopentanoate + L-glutamate  (cytosol)
   Genes: 886720.3.2677_18.peg

12. 2-oxoisovalerate dehydrogenase (acylating; 4-methyl-2-oxopentaoate), EC 1.2.1.25
   4-methyl-2-oxopentanoate + CoA + NAD+ <=> CO2 + Isovaleryl-CoA + NADH  (cytosol)

13. 3 hydroxyisobutyrate dehydrogenase, EC 1.1.1.31
   3-hydroxy-2-methylpropanoate + NAD+ => 2-methyl-3-oxopropanoate + H+ + NADH  (cytosol)
   Genes: SEEE1795_RS26250 or SEEE1795_RS37005

14. (2R,3S)-3-methylmalate:NAD+ oxidoreductase
   D-erythro-3-Methylmalate + NAD+ => 2-Oxobutanoate + CO2 + NADH  (cytosol)
   Genes: 886720.3.864.peg

15. (S)-2-Aceto-2-hydroxybutanoate pyruvate-lyase (carboxylating), EC 2.2.1.6
   2-Oxobutanoate + Hydroxy ethyl Thiamin diphosphate <=> (S)-2-Aceto-2-hydroxybutanoate + Thiamine diphosphate  (cytosol)
   Genes: 886720.3.2042_7.peg or 886720.3.2043_6.peg or 886720.3.2675_6.peg or 886720.3.2676_7.peg or 886720.3.860_7.peg or 886720.3.861_6.peg

16. (S)-2-Aceto-2-hydroxybutanoate isomerase, EC 1.1.1.86, 5.4.99.3
   (S)-2-Aceto-2-hydroxybutanoate <=> (R)-3-Hydroxy-3-methyl-2-oxopentanoate  (cytosol)
   Genes: SEEE1795_RS36665

17. (R)-2,3-Dihydroxy-3-methylpentanoate:NADP+ oxidoreductase, EC 1.1.1.86
   (R)-2,3-Dihydroxy-3-methylpentanoate + NADP+ <=> (R)-3-Hydroxy-3-methyl-2-oxopentanoate + H+ + NADPH  (cytosol)
   Genes: SEEE1795_RS36665

18. ketol-acid reductoisomerase (2-Acetolactate), EC 1.1.1.86
   (S)-2-Aceto-2-hydroxybutanoate + H+ + NADPH <=> (R)-2,3-Dihydroxy-3-methylpentanoate + NADP+  (cytosol)
   Genes: 886720.3.2683.peg

19. Dihydroxy-acid dehydratase (2,3-dihydroxy-3-methylpentanoate), EC 4.2.1.9
   (R)-2,3-Dihydroxy-3-methylpentanoate => 3-methyl-2-oxopentanoate + H2O  (cytosol)
   Genes: 886720.3.2678.peg or 886720.3.356.peg

20. pyruvatethiamin diphosphate acetaldehydetransferase, EC 2.2.1.6
   H+ + Pyruvate + Thiamine diphosphate => CO2 + Hydroxy ethyl Thiamin diphosphate  (cytosol)
   Genes: SEEE1795_RS26140 or ((SEEE1795_RS36630 or SEEE1795_RS33635 or SEEE1795_RS28020) and (SEEE1795_RS33640 or SEEE1795_RS36625 or SEEE1795_RS28025)) or SEEE1795_RS27835

21. 2-Acetolactate pyruvate-lyase (carboxylating), EC 2.2.1.6
   (S)-2-Acetolactate + Thiamine diphosphate <=> Hydroxy ethyl Thiamin diphosphate + Pyruvate  (cytosol)
   Genes: 886720.3.2042_7.peg or 886720.3.2043_6.peg or 886720.3.2675_6.peg or 886720.3.2676_7.peg or 886720.3.860_7.peg or 886720.3.861_6.peg

22. Lipoamide synthase, EC 1.2.4.1
   S-Acetyldihydrolipoamide + Thiamine diphosphate => Hydroxy ethyl Thiamin diphosphate + lipoamide  (cytosol)
   Genes: SEEE1795_RS27835

23. 3-isopropylmalate dehydrogenase (EC 1.1.1.85)
   3-Carboxy-2-hydroxy-4-methylpentanoate + NAD+ <=> 3-Carboxy-4-methyl-2-oxopentanoate + H+ + NADH  (cytosol)
   Genes: 886720.3.864.peg

24. 2-Oxo-4-methyl-3-carboxypentanoate decarboxylation, EC 1.1.1.85
   3-Carboxy-4-methyl-2-oxopentanoate + H+ => 4-methyl-2-oxopentanoate + CO2  (cytosol)

25. 3-isopropylmalate dehydratase, EC 4.2.1.33
   3-Carboxy-2-hydroxy-4-methylpentanoate <=> 2-Isopropylmaleate + H2O  (cytosol)
   Genes: 886720.3.1621_16.peg or 886720.3.1622_15.peg or 886720.3.865_15.peg or 886720.3.866_16.peg

26. 2-isopropylmalate hydratase, EC 4.2.1.33
   2-Isopropylmaleate + H2O <=> 3-Carboxy-3-hydroxy-4-methylpentanoate  (cytosol)
   Genes: 886720.3.1621_16.peg or 886720.3.1622_15.peg or 886720.3.865_15.peg or 886720.3.866_16.peg

27. ketol-acid reductoisomerase (2,3-dihydroxy-3-methylbutanoate), EC 1.1.1.86
   (R)-2,3-Dihydroxy-3-methylbutanoate + NADP+ <=> (S)-2-Acetolactate + H+ + NADPH  (cytosol)
   Genes: 886720.3.2683.peg

28. (S)-2-Acetolactate isomerase, EC 5.4.99.3, 1.1.1.86
   (S)-2-Acetolactate <=> 2-Oxo-3-hydroxyisovalerate  (cytosol)
   Genes: 886720.3.2683.peg

29. ketol-acid reductoisomerase (2,3-dihydroxy-3-methylbutanoate), EC 1.1.1.86
   (R)-2,3-Dihydroxy-3-methylbutanoate + NADP+ <=> 2-Oxo-3-hydroxyisovalerate + H+ + NADPH  (cytosol)
   Genes: 886720.3.2683.peg

30. 2-Methylacetyl-CoA thiolase, EC 2.3.1.16
   2-methylacetoacetyl-CoA(4-) + CoA => Acetyl-CoA + Propanoyl-CoA  (cytosol)
   Genes: SEEE1795_RS26245 or SEEE1795_RS37000

31. methylmalonate-semialdehyde dehydrogenase (propanol), EC 1.2.1.27
   CoA + NAD+ + Propanal => H+ + NADH + Propanoyl-CoA  (cytosol)
   Genes: SEEE1795_RS32325